A KEGG organism pathway
Organism: Aphidius gifuensis (Eukaryotes > Animals > Insects > Hymenoptera) (part 4 of 9)
Derived from the reference map by orthology, which does not show that the pathway is active here.

Reaction sequence 58:
2) gamma-L-Glutamyl-L-cysteine <=> Glutathione. ATP + gamma-L-Glutamyl-L-cysteine + Glycine <=> ADP + Orthophosphate + Glutathione (R00497, EC 6.3.2.3). Catalysed by glutathione synthase: 122851203, 122860335.

Reaction sequence 59:
1) Sphingosine <=> Sphingosine 1-phosphate. Sphingosine + ATP <=> Sphingosine 1-phosphate + ADP (R01926, EC 2.7.1.91). Catalysed by sphingosine kinase: Sk2 (122849559).
2) Sphingosine 1-phosphate <=> Ethanolamine phosphate. Sphingosine 1-phosphate <=> Ethanolamine phosphate + Hexadecenal (R06516, EC 4.1.2.27). Catalysed by sphinganine-1-phosphate aldolase: Sply (122849860).

Reaction sequence 60:
1) Starch <=> D-Glucose 1-phosphate. Starch + Orthophosphate <=> Amylose + D-Glucose 1-phosphate (R02111, EC 2.4.1.1). Catalysed by glycogen phosphorylase: Glyp (122860344); glycogen debranching enzyme: 122848710.
2) D-Glucose 1-phosphate <=> D-Glucose 6-phosphate (R08639, EC 5.4.2.2). Catalysed by phosphoglucomutase: Pgm1.

Reaction sequence 61:
1) GDP-mannose <=> GDP-4-dehydro-6-deoxy-D-mannose. GDP-mannose <=> GDP-4-dehydro-6-deoxy-D-mannose + H2O (R00888, EC 4.2.1.47). Catalysed by GDPmannose 4,6-dehydratase: Gmd (122856854).
2) GDP-4-dehydro-6-deoxy-D-mannose <=> GDP-L-fucose. GDP-L-fucose + NADP+ <=> GDP-4-dehydro-6-deoxy-D-mannose + NADPH + H+ (R05692, EC 1.1.1.271). Catalysed by GDP-L-fucose synthase: Gmer (122858546).

Reaction sequence 62 (genes listed for only part of it):
1) Dolichyl phosphate <=> N-Acetyl-D-glucosaminyldiphosphodolichol. UDP-N-acetyl-alpha-D-glucosamine + Dolichyl phosphate <=> UMP + N-Acetyl-D-glucosaminyldiphosphodolichol (R05969, EC 2.7.8.15). Catalysed by UDP-N-acetylglucosamine--dolichyl-phosphate N-acetylglucosaminephosphotransferase: Alg7 (122860230).
2) N-Acetyl-D-glucosaminyldiphosphodolichol <=> N,N'-Chitobiosyldiphosphodolichol. UDP-N-acetyl-D-glucosamine + N-Acetyl-D-glucosaminyldiphosphodolichol <=> UDP + N,N'-Chitobiosyldiphosphodolichol (R05970, EC 2.4.1.141). Catalysed by beta-1,4-N-acetylglucosaminyltransferase: 122853024, Alg13 (122854330); beta-1,4-N-acetylglucosaminyltransferase: Alg14 (122849316).
3) N,N'-Chitobiosyldiphosphodolichol <=> (GlcNAc)2 (Man)1 (PP-Dol)1. GDP-D-mannose + N,N'-Chitobiosyldiphosphodolichol <=> GDP + G00003 (R05972, EC 2.4.1.142). Catalysed by beta-1,4-mannosyltransferase: Alg1 (122853462).
4) (GlcNAc)2 (Man)1 (PP-Dol)1 <=> (GlcNAc)2 (Man)2 (PP-Dol)1. GDP-D-mannose + G00003 <=> GDP + G00004 (R05973, EC 2.4.1.132). Catalysed by alpha-1,3/alpha-1,6-mannosyltransferase: Alg2 (122853890).
5) (GlcNAc)2 (Man)2 (PP-Dol)1 <=> (GlcNAc)2 (Man)3 (PP-Dol)1. GDP-D-mannose + G00004 <=> GDP + G00005 (R06238, EC 2.4.1.257). Catalysed by alpha-1,3/alpha-1,6-mannosyltransferase: Alg2.
6) (GlcNAc)2 (Man)3 (PP-Dol)1 <=> (GlcNAc)2 (Man)4 (PP-Dol)1. G00005 + GDP-D-mannose <=> G10526 + GDP (R06127, EC 2.4.1.131). Catalysed by alpha-1,2-mannosyltransferase: Alg11 (122858573), 122860803.
7) (GlcNAc)2 (Man)4 (PP-Dol)1 <=> (GlcNAc)2 (Man)5 (PP-Dol)1. G10526 + GDP-D-mannose <=> G00006 + GDP (R06128, EC 2.4.1.131). Catalysed by alpha-1,2-mannosyltransferase: Alg11, 122860803.
8) (GlcNAc)2 (Man)5 (PP-Dol)1 <=> (GlcNAc)2 (Man)6 (PP-Dol)1. Dolichyl phosphate D-mannose + G00006 <=> Dolichyl phosphate + G10595 (R06258, EC 2.4.1.258). Catalysed by alpha-1,3-mannosyltransferase: Alg3 (122851287).
9) (GlcNAc)2 (Man)6 (PP-Dol)1 <=> (GlcNAc)2 (Man)7 (PP-Dol)1. Dolichyl phosphate D-mannose + G10595 <=> Dolichyl phosphate + G10596 (R06259, EC 2.4.1.259). Catalysed by alpha-1,2-mannosyltransferase: Alg9 (122859238).
10) (GlcNAc)2 (Man)7 (PP-Dol)1 <=> (GlcNAc)2 (Man)8 (PP-Dol)1. Reaction R06260. No gene is listed for this step.
11) (GlcNAc)2 (Man)8 (PP-Dol)1 <=> (GlcNAc)2 (Man)9 (PP-Dol)1. Dolichyl phosphate D-mannose + G10597 <=> Dolichyl phosphate + G00007 (R06261, EC 2.4.1.261). Catalysed by alpha-1,2-mannosyltransferase: Alg9.
12) From the substrate of step 1: Dolichyl phosphate <=> Dolichyl beta-D-glucosyl phosphate. UDP-glucose + Dolichyl phosphate <=> UDP + Dolichyl beta-D-glucosyl phosphate (R01005, EC 2.4.1.117). Catalysed by dolichyl-phosphate beta-glucosyltransferase: wol (122848480).
13) Dolichyl beta-D-glucosyl phosphate + (GlcNAc)2 (Man)9 (PP-Dol)1 <=> (Glc)1 (GlcNAc)2 (Man)9 (PP-Dol)1. Dolichyl D-glucosyl phosphate + G00007 <=> Dolichyl phosphate + G10598 (R06262, EC 2.4.1.267). Catalysed by alpha-1,3-glucosyltransferase: 122853660.
14) (Glc)1 (GlcNAc)2 (Man)9 (PP-Dol)1 <=> (Glc)2 (GlcNAc)2 (Man)9 (PP-Dol)1. Dolichyl D-glucosyl phosphate + G10598 <=> Dolichyl phosphate + G10599 (R06263, EC 2.4.1.265). Catalysed by alpha-1,3-glucosyltransferase: xit (122847929).
15) (Glc)2 (GlcNAc)2 (Man)9 (PP-Dol)1 <=> (Glc)3 (GlcNAc)2 (Man)9 (PP-Dol)1. Dolichyl D-glucosyl phosphate + G10599 <=> Dolichyl phosphate + G00008 (R06264, EC 2.4.1.256). Catalysed by alpha-1,2-glucosyltransferase: Alg10 (122858116).

Reaction sequence 63 (genes listed for only part of it):
1) L-Lysine <=> N6-(L-1,3-Dicarboxypropyl)-L-lysine. N6-(L-1,3-Dicarboxypropyl)-L-lysine + NADP+ + H2O <=> L-Lysine + 2-Oxoglutarate + NADPH + H+ (R00716, EC 1.5.1.8). Catalysed by alpha-aminoadipic semialdehyde synthase: LKRSDH (122850241).
2) N6-(L-1,3-Dicarboxypropyl)-L-lysine <=> L-2-Aminoadipate 6-semialdehyde. N6-(L-1,3-Dicarboxypropyl)-L-lysine + NAD+ + H2O <=> L-Glutamate + L-2-Aminoadipate 6-semialdehyde + NADH + H+ (R02313, EC 1.5.1.9). Catalysed by alpha-aminoadipic semialdehyde synthase: LKRSDH.
3) L-2-Aminoadipate 6-semialdehyde <=> L-2-Aminoadipate. L-2-Aminoadipate 6-semialdehyde + NAD+ + H2O <=> L-2-Aminoadipate + NADH + H+ (R03102, EC 1.2.1.31). Catalysed by aldehyde dehydrogenase family 7 member A1: Aldh7A1. Alternatively: L-2-Aminoadipate 6-semialdehyde + NADP+ + H2O <=> L-2-Aminoadipate + NADPH + H+ (R03103, EC 1.2.1.31). Catalysed by aldehyde dehydrogenase family 7 member A1: Aldh7A1.
4) L-2-Aminoadipate <=> 2-Oxoadipate. L-2-Aminoadipate + 2-Oxoglutarate <=> 2-Oxoadipate + L-Glutamate (R01939, EC 2.6.1.39). Catalysed by kynurenine/2-aminoadipate aminotransferase: 122853423.
5) 2-Oxoadipate + Enzyme N6-(lipoyl)lysine => [Dihydrolipoyllysine-residue succinyltransferase] S-glutaryldihydrolipoyllysine. 2-Oxoadipate + Enzyme N6-(lipoyl)lysine <=> [Dihydrolipoyllysine-residue succinyltransferase] S-glutaryldihydrolipoyllysine + CO2 (R01940, EC 1.2.4.-). Catalysed by 2-oxoadipate dehydrogenase E1 component: 122857491. Alternatively: 2-Oxoadipate + Thiamin diphosphate <=> 4-Carboxy-1-hydroxybutyryl-ThPP + CO2 (R13166, EC 1.2.4.-). Catalysed by 2-oxoadipate dehydrogenase E1 component: 122857491. Then: 4-Carboxy-1-hydroxybutyryl-ThPP + Enzyme N6-(lipoyl)lysine <=> [Dihydrolipoyllysine-residue succinyltransferase] S-glutaryldihydrolipoyllysine + Thiamin diphosphate (R13167, EC 1.2.4.-). Catalysed by 2-oxoadipate dehydrogenase E1 component: 122857491.
6) [Dihydrolipoyllysine-residue succinyltransferase] S-glutaryldihydrolipoyllysine => Glutaryl-CoA. Glutaryl-CoA + Enzyme N6-(dihydrolipoyl)lysine <=> CoA + [Dihydrolipoyllysine-residue succinyltransferase] S-glutaryldihydrolipoyllysine (R02571, EC 2.3.1.61). Catalysed by 2-oxoglutarate dehydrogenase E2 component (dihydrolipoamide succinyltransferase): 122854781.
Alternative to steps 5-6: 2-Oxoadipate <=> Glutaryl-CoA. 2-Oxoadipate + CoA + NAD+ <=> Glutaryl-CoA + CO2 + NADH + H+ (R01933, EC 1.2.1.-). Catalysed by dihydrolipoyl dehydrogenase: 122848703, 122860045; 2-oxoglutarate dehydrogenase E2 component (dihydrolipoamide succinyltransferase): 122854781; 2-oxoadipate dehydrogenase E1 component: 122857491.
7) New starting compound: Enzyme N6-(dihydrolipoyl)lysine <=> Enzyme N6-(lipoyl)lysine. Reaction R07618 (122848703, 122860045), as in step 6 of reaction sequence 4.
8) From the product of step 6: Glutaryl-CoA <=> Crotonoyl-CoA. Glutaryl-CoA + Electron-transferring flavoprotein <=> Crotonoyl-CoA + Reduced electron-transferring flavoprotein + CO2 (R02488, EC 1.3.8.6). Catalysed by glutaryl-CoA dehydrogenase: 122855667.
9) Crotonoyl-CoA <=> (S)-3-Hydroxybutanoyl-CoA. Reaction R03026 (Echs1, Mtpalpha), as in step 26 of reaction sequence 2.
10) (S)-3-Hydroxybutanoyl-CoA <=> Acetoacetyl-CoA. Reaction R01975. No gene is listed for this step.

Reaction sequence 64:
1) 1-Phosphatidyl-D-myo-inositol <=> (GlcNAc)1 (Ino-P)1. UDP-N-acetyl-D-glucosamine + 1-Phosphatidyl-D-myo-inositol <=> UDP + G00143 (R05916, EC 2.4.1.198). Catalysed by phosphatidylinositol N-acetylglucosaminyltransferase subunit A: PIG-A (122859686); phosphatidylinositol N-acetylglucosaminyltransferase subunit C: PIG-C (122853007); phosphatidylinositol N-acetylglucosaminyltransferase subunit Q: PIG-Q (122852922); phosphatidylinositol N-acetylglucosaminyltransferase subunit P: PIG-P (122858876).
2) (GlcNAc)1 (Ino-P)1 <=> (GlcN)1 (Ino-P)1. G00143 + H2O <=> G00144 + Acetate (R05917, EC 3.5.1.89). Catalysed by N-acetylglucosaminylphosphatidylinositol deacetylase: PIG-L (122848739).
3) (GlcN)1 (Ino-P)1 <=> (GlcN)1 (Ino(acyl)-P)1. G00144 + Palmitoyl-CoA <=> G00145 + CoA (R05918, EC 2.3.-.-). Catalysed by glucosaminylphosphatidylinositol acyltransferase: 122860585.
4) (GlcN)1 (Ino(acyl)-P)1 <=> (GlcN)1 (Ino(acyl)-P)1 (Man)1. Dolichyl phosphate D-mannose + G00145 <=> Dolichyl phosphate + G00146 (R05919, EC 2.4.1.-). Catalysed by GPI mannosyltransferase 1 subunit M: PIG-M (122847847); GPI mannosyltransferase 1 subunit X: PIG-X (122848939).
5) (GlcN)1 (Ino(acyl)-P)1 (Man)1 <=> (GlcN)1 (Ino(acyl)-P)1 (Man)2. G00146 + Dolichyl phosphate D-mannose <=> G13128 + Dolichyl phosphate (R12350, EC 2.4.1.-). Catalysed by GPI mannosyltransferase 2: PIG-V (122860301).
6) (GlcN)1 (Ino(acyl)-P)1 (Man)2 <=> (GlcN)1 (Ino(acyl)-P)1 (Man)2 (EtN)1 (P)1. G13128 + Phosphatidylethanolamine <=> G00148 + 1,2-Diacyl-sn-glycerol (R12351, EC 2.7.-.-). Catalysed by GPI ethanolamine phosphate transferase 1: PIG-N (122854936).
7) (GlcN)1 (Ino(acyl)-P)1 (Man)2 (EtN)1 (P)1 <=> (GlcN)1 (Ino(acyl)-P)1 (Man)3 (EtN)1 (P)1. Dolichyl phosphate D-mannose + G00148 <=> Dolichyl phosphate + G00149 (R05922, EC 2.4.1.-). Catalysed by GPI mannosyltransferase 3: PIG-B (122849704).
8) (GlcN)1 (Ino(acyl)-P)1 (Man)3 (EtN)1 (P)1 <=> (GlcN)1 (Ino(acyl)-P)1 (Man)3 (EtN)2 (P)2. Phosphatidylethanolamine + G00149 <=> 1,2-Diacyl-sn-glycerol + G13044 (R08107, EC 2.7.-.-). Catalysed by GPI ethanolamine phosphate transferase 2/3 subunit F: PIG-F (122854476); GPI ethanolamine phosphate transferase 3 subunit O: PIG-O (122850240).
9) (GlcN)1 (Ino(acyl)-P)1 (Man)3 (EtN)2 (P)2 <=> (GlcN)1 (Ino(acyl)-P)1 (Man)3 (EtN)3 (P)3. Phosphatidylethanolamine + G13044 <=> 1,2-Diacyl-sn-glycerol + G13152 (R12702, EC 2.7.-.-). Catalysed by GPI ethanolamine phosphate transferase 2/3 subunit F: PIG-F; ethanolamine phosphate transferase 2 subunit G: PIG-G (122860967).

Reaction sequence 65 (genes listed for only part of it):
1) D-Ribulose 1,5-bisphosphate <=> 2-Phosphoglycolate + 3-Phospho-D-glycerate. Reaction R03140. No gene is listed for this step.
2) 2-Phosphoglycolate <=> Glycolate. 2-Phosphoglycolate + H2O <=> Glycolate + Orthophosphate (R01334, EC 3.1.3.18). Catalysed by phosphoglycolate phosphatase: 122860191.
3) Glycolate + Oxygen <=> Glyoxylate + Hydrogen peroxide (R00475, EC 1.1.3.15). Catalysed by (S)-2-hydroxy-acid oxidase: Hao (122854515).
4) Hydrogen peroxide => Oxygen. 2 Hydrogen peroxide <=> Oxygen + 2 H2O (R00009, EC 1.11.1.6). Catalysed by catalase: Cat (122858161).
5) From the product of step 3: Glyoxylate + L-Glutamate <=> 2-Oxoglutarate + Glycine. Glycine + 2-Oxoglutarate <=> Glyoxylate + L-Glutamate (R00372, EC 2.6.1.44). Catalysed by alanine-glyoxylate transaminase / (R)-3-amino-2-methylpropionate-pyruvate transaminase: 122857736; alanine-glyoxylate transaminase / serine-glyoxylate transaminase / serine-pyruvate transaminase: Agxt (122857247).
Alternative to step 5: Glyoxylate <=> Glycine. L-Alanine + Glyoxylate <=> Pyruvate + Glycine (R00369, EC 2.6.1.44). Catalysed by alanine-glyoxylate transaminase / (R)-3-amino-2-methylpropionate-pyruvate transaminase: 122857736; alanine-glyoxylate transaminase / serine-glyoxylate transaminase / serine-pyruvate transaminase: Agxt.
6) Glycine <=> L-Serine. Reaction R00945 (Shmt), as in step 1 of reaction sequence 26.
7) L-Serine + Glyoxylate <=> Hydroxypyruvate + Glycine (R00588, EC 2.6.1.45). Catalysed by alanine-glyoxylate transaminase / serine-glyoxylate transaminase / serine-pyruvate transaminase: Agxt.
8) Hydroxypyruvate <=> D-Glycerate. D-Glycerate + NAD+ <=> Hydroxypyruvate + NADH + H+ (R01388, EC 1.1.1.81). Catalysed by glyoxylate/hydroxypyruvate reductase: 122849679. Alternatively: D-Glycerate + NADP+ <=> Hydroxypyruvate + NADPH + H+ (R01392, EC 1.1.1.79, 1.1.1.81). Catalysed by glyoxylate/hydroxypyruvate reductase: 122849679.
9) D-Glycerate <=> 3-Phospho-D-glycerate. Reaction R01514. No gene is listed for this step.
10) From the product of step 7: Glycine <=> Ammonia. Reaction R01221 (122858635, 122848703, 122860045, 122847881, 122848287, 122856624, ppl), as in step 4 of reaction sequence 36.

Reaction sequence 66 (genes listed for only part of it):
1) GTP <=> Formamidopyrimidine nucleoside triphosphate. Reaction R00428 (Pu), as in step 1 of reaction sequence 22.
2) Formamidopyrimidine nucleoside triphosphate <=> 2,5-Diaminopyrimidine nucleoside triphosphate. Reaction R05046 (Pu), as in step 2 of reaction sequence 22.
3) 2,5-Diaminopyrimidine nucleoside triphosphate <=> 2,5-Diamino-6-(5'-triphosphoryl-3',4'-trihydroxy-2'-oxopentyl)-amino-4-oxopyrimidine. Reaction R05048 (Pu), as in step 3 of reaction sequence 22.
4) 2,5-Diamino-6-(5'-triphosphoryl-3',4'-trihydroxy-2'-oxopentyl)-amino-4-oxopyrimidine <=> 7,8-Dihydroneopterin 3'-triphosphate. Reaction R04639 (Pu), as in step 4 of reaction sequence 22.
5) 7,8-Dihydroneopterin 3'-triphosphate <=> Dihydroneopterin phosphate. Reaction R04638. No gene is listed for this step.
6) Dihydroneopterin phosphate <=> 7,8-Dihydroneopterin. Reaction R04621. No gene is listed for this step.
Alternative to steps 5-6: 7,8-Dihydroneopterin 3'-triphosphate <=> 7,8-Dihydroneopterin. 7,8-Dihydroneopterin 3'-triphosphate + 3 H2O <=> 7,8-Dihydroneopterin + 3 Orthophosphate (R04620, EC 3.1.3.1). Catalysed by alkaline phosphatase: 122848089, 122848884, 122849325, 122849326, 122849692, 122857883.
7) 7,8-Dihydroneopterin <=> 6-(Hydroxymethyl)-7,8-dihydropterin. Reaction R03504. No gene is listed for this step.
8) 6-(Hydroxymethyl)-7,8-dihydropterin <=> 6-Hydroxymethyl-7,8-dihydropterin diphosphate. Reaction R03503. No gene is listed for this step.
9) From the product of step 7: 6-(Hydroxymethyl)-7,8-dihydropterin <=> Dihydropteroate. Reaction R03066. No gene is listed for this step.
10) From the product of step 8: 6-Hydroxymethyl-7,8-dihydropterin diphosphate <=> Dihydropteroate. Reaction R03067. No gene is listed for this step.
11) Dihydropteroate <=> Dihydrofolate. ATP + Dihydropteroate + L-Glutamate <=> ADP + Orthophosphate + Dihydrofolate (R02237, EC 6.3.2.17). Catalysed by folylpolyglutamate synthase: 122851034, 122851035, Fpgs1 (122852732).
12) Dihydrofolate <=> Tetrahydrofolate. Tetrahydrofolate + NAD+ <=> Dihydrofolate + NADH + H+ (R00936, EC 1.5.1.3). Catalysed by dihydrofolate reductase: Dhfr (122852746). Alternatively: Tetrahydrofolate + NADP+ <=> Dihydrofolate + NADPH + H+ (R00939, EC 1.5.1.3). Catalysed by dihydrofolate reductase: Dhfr.

Reaction sequence 67 (genes listed for only part of it):
1) L-Methionine <=> S-Adenosyl-L-methionine. Reaction R00177 (Sam-S), as in step 1 of reaction sequence 32.
2) S-Adenosyl-L-methionine <=> S-Adenosylmethioninamine. S-Adenosyl-L-methionine + H+ <=> S-Adenosylmethioninamine + CO2 (R00178, EC 4.1.1.50). Catalysed by S-adenosylmethionine decarboxylase: SamDC (122860399).
3) S-Adenosylmethioninamine <=> 5'-Methylthioadenosine. S-Adenosylmethioninamine + Putrescine <=> 5'-Methylthioadenosine + Spermidine (R01920, EC 2.5.1.16). Catalysed by spermidine synthase: SpdS (122849825).
4) 5'-Methylthioadenosine <=> 5-Methylthio-D-ribose. Reaction R01401. No gene is listed for this step.
5) 5-Methylthio-D-ribose <=> S-Methyl-5-thio-D-ribose 1-phosphate. Reaction R04143. No gene is listed for this step.
Alternative to steps 4-5: 5'-Methylthioadenosine <=> S-Methyl-5-thio-D-ribose 1-phosphate. 5'-Methylthioadenosine + Orthophosphate <=> Adenine + S-Methyl-5-thio-D-ribose 1-phosphate (R01402, EC 2.4.2.28). Catalysed by 5'-methylthioadenosine phosphorylase: 122851598.
6) S-Methyl-5-thio-D-ribose 1-phosphate <=> S-Methyl-5-thio-D-ribulose 1-phosphate (R04420, EC 5.3.1.23). Catalysed by methylthioribose-1-phosphate isomerase: 122849874.
7) S-Methyl-5-thio-D-ribulose 1-phosphate <=> 2,3-Diketo-5-methylthiopentyl-1-phosphate. S-Methyl-5-thio-D-ribulose 1-phosphate <=> 2,3-Diketo-5-methylthiopentyl-1-phosphate + H2O (R07392, EC 4.2.1.109). Catalysed by methylthioribulose-1-phosphate dehydratase: 122858163.
8) 2,3-Diketo-5-methylthiopentyl-1-phosphate <=> 2-Hydroxy-3-keto-5-methylthiopentenyl-1-phosphate. Reaction R07393. No gene is listed for this step.
9) 2-Hydroxy-3-keto-5-methylthiopentenyl-1-phosphate <=> 1,2-Dihydroxy-5-(methylthio)pent-1-en-3-one. Reaction R07394. No gene is listed for this step.
10) 1,2-Dihydroxy-5-(methylthio)pent-1-en-3-one <=> 4-Methylthio-2-oxobutanoic acid. 1,2-Dihydroxy-5-(methylthio)pent-1-en-3-one + Oxygen <=> 4-Methylthio-2-oxobutanoic acid + Formate (R07364, EC 1.13.11.54). Catalysed by 1,2-dihydroxy-3-keto-5-methylthiopentene dioxygenase: Adi1 (122860495).
11) 4-Methylthio-2-oxobutanoic acid <=> L-Methionine. 4-Methylthio-2-oxobutanoic acid + L-Glutamate <=> L-Methionine + 2-Oxoglutarate (R07396, EC 2.6.1.5). Catalysed by tyrosine aminotransferase: Tat (122860155).

Reaction sequence 68 (genes listed for only part of it):
1) Heparan sulfate <=> (GlcA)2 (GlcN)1 (GlcNAc)1 (LIdoA)1 (S)4. Heparan sulfate + H2O <=> Heparan sulfate + G13034 (R07811, EC 3.2.1.166). Catalysed by heparanase: 122852847, 122852848.
2) (GlcA)2 (GlcN)1 (GlcNAc)1 (LIdoA)1 (S)4 <=> (GlcA)2 (GlcN)1 (GlcNAc)1 (LIdoA)1 (S)3. G13034 + H2O <=> G13035 + Sulfate (R07812, EC 3.1.6.13). Catalysed by iduronate 2-sulfatase: Ids (122858749).
3) (GlcA)2 (GlcN)1 (GlcNAc)1 (LIdoA)1 (S)3 <=> (GlcA)2 (GlcN)1 (GlcNAc)1 (S)3. Reaction R07813. No gene is listed for this step.
4) (GlcA)2 (GlcN)1 (GlcNAc)1 (S)3 <=> (GlcA)2 (GlcN)1 (GlcNAc)1 (S)2. G13036 + H2O <=> G13037 + Sulfate (R07814, EC 3.10.1.1). Catalysed by N-sulfoglucosamine sulfohydrolase: Sgsh (122857702).
5) (GlcA)2 (GlcN)1 (GlcNAc)1 (S)2 <=> (GlcA)2 (GlcNAc)2 (S)2. Acetyl-CoA + G13037 <=> CoA + G13038 (R07815, EC 2.3.1.78). Catalysed by heparan-alpha-glucosaminide N-acetyltransferase: 122849647, 122856029.
6) (GlcA)2 (GlcNAc)2 (S)2 <=> (GlcA)2 (GlcNAc)1 (S)2. G13038 + H2O <=> G13039 + N-Acetyl-D-glucosamine (R07816, EC 3.2.1.50). Catalysed by alpha-N-acetylglucosaminidase: Naglu (122858850).
7) (GlcA)2 (GlcNAc)1 (S)2 <=> (GlcA)2 (GlcNAc)1 (S)1. Reaction R07817. No gene is listed for this step.
8) (GlcA)2 (GlcNAc)1 (S)1 <=> (GlcA)1 (GlcNAc)1 (S)1. G13040 + H2O <=> G09660 + D-Glucuronate (R07818, EC 3.2.1.31). Catalysed by beta-glucuronidase: 122857131.
9) (GlcA)1 (GlcNAc)1 (S)1 <=> (GlcA)1 (GlcNAc)1. G09660 + H2O <=> G02632 + Sulfate (R07819, EC 3.1.6.14). Catalysed by N-acetylglucosamine-6-sulfatase: 122860396.

Reaction sequence 69:
1) L-Glutamine <=> Carbamoyl phosphate. 2 ATP + L-Glutamine + HCO3- + H2O <=> 2 ADP + Orthophosphate + L-Glutamate + Carbamoyl phosphate (R00575, EC 6.3.5.5). Catalysed by carbamoyl-phosphate synthase / aspartate carbamoyltransferase / dihydroorotase: 122854920, rudimentary (122855189).
2) Carbamoyl phosphate <=> N-Carbamoyl-L-aspartate. Carbamoyl phosphate + L-Aspartate <=> Orthophosphate + N-Carbamoyl-L-aspartate (R01397, EC 2.1.3.2). Catalysed by carbamoyl-phosphate synthase / aspartate carbamoyltransferase / dihydroorotase: 122854920, rudimentary.
3) N-Carbamoyl-L-aspartate <=> (S)-Dihydroorotate. (S)-Dihydroorotate + H2O <=> N-Carbamoyl-L-aspartate (R01993, EC 3.5.2.3). Catalysed by carbamoyl-phosphate synthase / aspartate carbamoyltransferase / dihydroorotase: 122854920, rudimentary.
4) (S)-Dihydroorotate <=> Orotate. (S)-Dihydroorotate + Quinone <=> Orotate + Hydroquinone (R01868, EC 1.3.5.2). Catalysed by dihydroorotate dehydrogenase: Dhod (122855144).
5) Orotate + 5-Phospho-alpha-D-ribose 1-diphosphate <=> Orotidine 5'-phosphate. Orotidine 5'-phosphate + Diphosphate <=> Orotate + 5-Phospho-alpha-D-ribose 1-diphosphate (R01870, EC 2.4.2.10). Catalysed by uridine monophosphate synthetase: r-l (122858283).
6) Orotidine 5'-phosphate <=> UMP. Orotidine 5'-phosphate <=> UMP + CO2 (R00965, EC 4.1.1.23). Catalysed by uridine monophosphate synthetase: r-l.

Reaction sequence 70 (genes listed for only part of it):
1) (25S)-3alpha,7alpha,12alpha-Trihydroxy-5beta-cholestan-26-oyl-CoA <=> (24E)-3alpha,7alpha,12alpha-Trihydroxy-5beta-cholest-24-enoyl-CoA. Reaction R08735. No gene is listed for this step.
2) (24E)-3alpha,7alpha,12alpha-Trihydroxy-5beta-cholest-24-enoyl-CoA <=> (24R,25R)-3alpha,7alpha,12alpha,24-Tetrahydroxy-5beta-cholestanoyl-CoA. (24R,25R)-3alpha,7alpha,12alpha,24-Tetrahydroxy-5beta-cholestanoyl-CoA <=> (24E)-3alpha,7alpha,12alpha-Trihydroxy-5beta-cholest-24-enoyl-CoA + H2O (R04813, EC 4.2.1.107). Catalysed by (3R)-3-hydroxyacyl-CoA dehydrogenase / 3a,7a,12a-trihydroxy-5b-cholest-24-enoyl-CoA hydratase / enoyl-CoA hydratase 2: Mfe2.
3) (24R,25R)-3alpha,7alpha,12alpha,24-Tetrahydroxy-5beta-cholestanoyl-CoA <=> 3alpha,7alpha,12alpha-Trihydroxy-5beta-24-oxocholestanoyl-CoA. (24R,25R)-3alpha,7alpha,12alpha,24-Tetrahydroxy-5beta-cholestanoyl-CoA + NAD+ <=> 3alpha,7alpha,12alpha-Trihydroxy-5beta-24-oxocholestanoyl-CoA + NADH + H+ (R04812, EC 1.1.1.-). Catalysed by (3R)-3-hydroxyacyl-CoA dehydrogenase / 3a,7a,12a-trihydroxy-5b-cholest-24-enoyl-CoA hydratase / enoyl-CoA hydratase 2: Mfe2.
4) 3alpha,7alpha,12alpha-Trihydroxy-5beta-24-oxocholestanoyl-CoA <=> Choloyl-CoA. Propanoyl-CoA + Choloyl-CoA <=> CoA + 3alpha,7alpha,12alpha-Trihydroxy-5beta-24-oxocholestanoyl-CoA (R03719, EC 2.3.1.176). Catalysed by sterol carrier protein 2: ScpX.
5) New starting compound: (25S)-3alpha,7alpha-Dihydroxy-5beta-cholestanoyl-CoA <=> (24E)-3alpha,7alpha-Dihydroxy-5beta-cholest-24-enoyl-CoA. Reaction R08740. No gene is listed for this step.
6) (24E)-3alpha,7alpha-Dihydroxy-5beta-cholest-24-enoyl-CoA <=> (24R,25R)-3alpha,7alpha,24-Trihydroxy-5beta-cholestanoyl-CoA. (24E)-3alpha,7alpha-Dihydroxy-5beta-cholest-24-enoyl-CoA + H2O <=> (24R,25R)-3alpha,7alpha,24-Trihydroxy-5beta-cholestanoyl-CoA (R04809, EC 4.2.1.107). Catalysed by (3R)-3-hydroxyacyl-CoA dehydrogenase / 3a,7a,12a-trihydroxy-5b-cholest-24-enoyl-CoA hydratase / enoyl-CoA hydratase 2: Mfe2.
7) (24R,25R)-3alpha,7alpha,24-Trihydroxy-5beta-cholestanoyl-CoA <=> 3alpha,7alpha-Dihydroxy-5beta-24-oxocholestanoyl-CoA. (24R,25R)-3alpha,7alpha,24-Trihydroxy-5beta-cholestanoyl-CoA + NAD+ <=> 3alpha,7alpha-Dihydroxy-5beta-24-oxocholestanoyl-CoA + NADH + H+ (R04810, EC 1.1.1.-). Catalysed by (3R)-3-hydroxyacyl-CoA dehydrogenase / 3a,7a,12a-trihydroxy-5b-cholest-24-enoyl-CoA hydratase / enoyl-CoA hydratase 2: Mfe2.
8) 3alpha,7alpha-Dihydroxy-5beta-24-oxocholestanoyl-CoA <=> Chenodeoxycholoyl-CoA. Propanoyl-CoA + Chenodeoxycholoyl-CoA <=> CoA + 3alpha,7alpha-Dihydroxy-5beta-24-oxocholestanoyl-CoA (R04811, EC 2.3.1.176). Catalysed by sterol carrier protein 2: ScpX.

Reaction sequence 71 (genes listed for only part of it):
1) L-Glutamyl-tRNA(Glu) <=> (S)-4-Amino-5-oxopentanoate. Reaction R04109. No gene is listed for this step.
2) (S)-4-Amino-5-oxopentanoate <=> 5-Aminolevulinate. Reaction R02272. No gene is listed for this step.
3) 5-Aminolevulinate <=> Porphobilinogen. Reaction R00036 (Pbgs), as in step 2 of reaction sequence 14.
4) Porphobilinogen <=> Hydroxymethylbilane. Reaction R00084 (l(3)02640), as in step 3 of reaction sequence 14.
5) Hydroxymethylbilane <=> Uroporphyrinogen III. Reaction R03165 (Uros1), as in step 4 of reaction sequence 14.
6) Uroporphyrinogen III <=> Coproporphyrinogen III. Reaction R03197 (Urod), as in step 5 of reaction sequence 14.
7) Coproporphyrinogen III <=> Coproporphyrin III. Coproporphyrinogen III + 3 Oxygen <=> Coproporphyrin III + 3 Hydrogen peroxide (R04178, EC 1.3.3.15). Catalysed by protoporphyrinogen/coproporphyrinogen III oxidase: Ppox.
8) Coproporphyrin III <=> Fe-coproporphyrin III. Fe-coproporphyrin III + 2 H+ <=> Coproporphyrin III + Fe2+ (R11329, EC 4.99.1.9). Catalysed by protoporphyrin/coproporphyrin ferrochelatase: FeCH.
9) Fe-coproporphyrin III <=> Heme. Reaction R11522. No gene is listed for this step.

Reaction sequence 72 (genes listed for only part of it):
1) (GlcNAc)3 (Man)5 (Asn)1 <=> (GlcNAc)3 (Man)3 (Asn)1. G00013 + 2 H2O <=> G00014 + 2 alpha-D-Mannose (R05984, EC 3.2.1.114). Catalysed by alpha-mannosidase II: 122857485, 122857617.
2) (GlcNAc)3 (Man)3 (Asn)1 <=> (GlcNAc)4 (Man)3 (Asn)1. UDP-N-acetyl-D-glucosamine + G00014 <=> UDP + G00015 (R05985, EC 2.4.1.143). Catalysed by alpha-1,6-mannosyl-glycoprotein beta-1,2-N-acetylglucosaminyltransferase: Mgat2 (122848849).
3) (GlcNAc)4 (Man)3 (Asn)1 <=> (GlcNAc)5 (Man)3 (Asn)1. UDP-N-acetyl-D-glucosamine + G00015 <=> UDP + G00019 (R05986, EC 2.4.1.144). Catalysed by beta-1,4-mannosyl-glycoprotein beta-1,4-N-acetylglucosaminyltransferase: Mgat3 (122860229).
4) From the product of step 2: (GlcNAc)4 (Man)3 (Asn)1 <=> (GlcNAc)5 (Man)3 (Asn)1. UDP-N-acetyl-D-glucosamine + G00015 <=> UDP + G00020 (R05987, EC 2.4.1.145). Catalysed by alpha-1,3-mannosylglycoprotein beta-1,4-N-acetylglucosaminyltransferase A/B: Mgat4a (122848665), 122860051.
5) (GlcNAc)5 (Man)3 (Asn)1 <=> (GlcNAc)6 (Man)3 (Asn)1. Reaction R05991. No gene is listed for this step.
6) (GlcNAc)6 (Man)3 (Asn)1 <=> (GlcNAc)7 (Man)3 (Asn)1. Reaction R05992. No gene is listed for this step.
7) From the product of step 2: (GlcNAc)4 (Man)3 (Asn)1 <=> Core fucose. GDP-L-fucose + G00015 <=> GDP + Core fucose (R05988, EC 2.4.1.68). Catalysed by glycoprotein 6-alpha-L-fucosyltransferase: FucT6 (122854230).
8) Core fucose <=> (Gal)2 (GlcNAc)4 (LFuc)1 (Man)3 (Asn)1. Reaction R05989. No gene is listed for this step.
9) (Gal)2 (GlcNAc)4 (LFuc)1 (Man)3 (Asn)1 <=> DS 3. Reaction R05990. No gene is listed for this step.

Reaction sequence 73 (genes listed for only part of it):
1) L-Tyrosine <=> 3-(4-Hydroxyphenyl)pyruvate. L-Tyrosine + 2-Oxoglutarate <=> 3-(4-Hydroxyphenyl)pyruvate + L-Glutamate (R00734, EC 2.6.1.1, 2.6.1.5). Catalysed by tyrosine aminotransferase: Tat; aspartate aminotransferase, cytoplasmic: Got1 (122849726); aspartate aminotransferase, mitochondrial: Got2 (122860571).
2) 3-(4-Hydroxyphenyl)pyruvate <=> Homogentisate. 3-(4-Hydroxyphenyl)pyruvate + Oxygen <=> Homogentisate + CO2 (R02521, EC 1.13.11.27). Catalysed by 4-hydroxyphenylpyruvate dioxygenase: Hpd (122857122).
3) Homogentisate <=> 4-Maleylacetoacetate. Homogentisate + Oxygen <=> 4-Maleylacetoacetate (R02519, EC 1.13.11.5). Catalysed by homogentisate 1,2-dioxygenase: hgo (122855000).
4) 4-Maleylacetoacetate <=> 4-Fumarylacetoacetate (R03181, EC 5.2.1.2). Catalysed by maleylacetoacetate isomerase: 122855952.
5) 4-Fumarylacetoacetate <=> Acetoacetate + Fumarate. Reaction R01364. No gene is listed for this step.

Reaction sequence 74 (genes listed for only part of it):
1) Keratan sulfate <=> (Gal)2 (GlcNAc)2 (S)3. Reaction R07805. No gene is listed for this step.
2) (Gal)2 (GlcNAc)2 (S)3 <=> (Gal)2 (GlcNAc)2 (S)2. Reaction R07806. No gene is listed for this step.
3) (Gal)2 (GlcNAc)2 (S)2 <=> (Gal)1 (GlcNAc)2 (S)2. G01977 + H2O <=> G13073 + D-Galactose (R07807, EC 3.2.1.23). Catalysed by beta-galactosidase: 122851833.
4) (Gal)1 (GlcNAc)2 (S)2 <=> (Gal)1 (GlcNAc)2 (S)1. G13073 + H2O <=> G13074 + Sulfate (R07808, EC 3.1.6.14). Catalysed by N-acetylglucosamine-6-sulfatase: 122860396.
5) (Gal)1 (GlcNAc)2 (S)1 <=> (Gal)1 (GlcNAc)1 (S)1. G13074 + H2O <=> G01391 + N-Acetyl-D-glucosamine (R07809, EC 3.2.1.52). Catalysed by hexosaminidase: 122852035, 122852036, 122858312, 122860797, Hexo1 (122860798).
Alternative to steps 4-5: (Gal)1 (GlcNAc)2 (S)2 <=> (Gal)1 (GlcNAc)1 (S)1. G13073 + H2O <=> G01391 + N-Acetyl-D-glucosamine 6-sulfate (R07810, EC 3.2.1.52). Catalysed by hexosaminidase: 122852035, 122852036, 122858312, 122860797, Hexo1.

Reaction sequence 75:
1) Octanoyl-[acp] <=> [Lipoyl-carrier protein E2]-N6-octanoyl-L-lysine. Octanoyl-[acp] + Lipoyl-carrier protein E2 <=> [Lipoyl-carrier protein E2]-N6-octanoyl-L-lysine + Acyl-carrier protein (R12427, EC 2.3.1.181). Catalysed by lipoyltransferase 1: 122849455, Lipt1.
2) [Lipoyl-carrier protein E2]-N6-octanoyl-L-lysine <=> Enzyme N6-(dihydrolipoyl)lysine. [Lipoyl-carrier protein E2]-N6-octanoyl-L-lysine + [Fe-S] cluster scaffold protein carrying a [4Fe-4S]2+ cluster + 2 S-Adenosyl-L-methionine + 2 Reduced [2Fe-2S] ferredoxin + 8 H+ <=> Enzyme N6-(dihydrolipoyl)lysine + [Fe-S] cluster scaffold protein + 2 Hydrogen sulfide + 4 Fe2+ + 2 L-Methionine + 2 5'-Deoxyadenosine + 2 Oxidized [2Fe-2S] ferredoxin (R12423, EC 2.8.1.8). Catalysed by lipoyl synthase: Las.
3) From the substrate of step 1: Octanoyl-[acp] <=> [Glycine cleavage system H]-N6-octanoyl-L-lysine. Reaction R12428 (Lipt2), as in step 1 of reaction sequence 53.
4) [Glycine cleavage system H]-N6-octanoyl-L-lysine <=> Dihydrolipoylprotein. Reaction R12424 (Las), as in step 2 of reaction sequence 53.

Reaction sequence 76 (genes listed for only part of it):
1) 1D-myo-Inositol 1,3,4,5-tetrakisphosphate <=> 1D-myo-Inositol 1,3,4-trisphosphate. 1D-myo-Inositol 1,3,4,5-tetrakisphosphate + H2O <=> 1D-myo-Inositol 1,3,4-trisphosphate + Orthophosphate (R03430, EC 3.1.3.56). Catalysed by inositol polyphosphate 5-phosphatase INPP5A: 5PtaseI (122854990); inositol polyphosphate 5-phosphatase INPP5J/K: 122857445.
2) 1D-myo-Inositol 1,3,4-trisphosphate <=> D-myo-Inositol 3,4-bisphosphate. 1D-myo-Inositol 1,3,4-trisphosphate + H2O <=> D-myo-Inositol 3,4-bisphosphate + Orthophosphate (R03427, EC 3.1.3.57). Catalysed by inositol polyphosphate 1-phosphatase: Ipp (122852102).
3) D-myo-Inositol 3,4-bisphosphate <=> 1D-myo-Inositol 3-phosphate. Reaction R04372. No gene is listed for this step.
4) 1D-myo-Inositol 3-phosphate <=> myo-Inositol. 1D-myo-Inositol 3-phosphate + H2O <=> myo-Inositol + Orthophosphate (R01187, EC 3.1.3.25). Catalysed by myo-inositol-1(or 4)-monophosphatase: 122854085, 122854107, 122854118, 122856865.

Reaction sequence 77:
1) L-Tyrosine <=> 3,4-Dihydroxy-L-phenylalanine. Tetrahydrobiopterin + L-Tyrosine + Oxygen <=> 3,4-Dihydroxy-L-phenylalanine + Dihydrobiopterin + H2O (R01815, EC 1.14.16.2). Catalysed by tyrosine 3-monooxygenase: ple (122856602).
2) 3,4-Dihydroxy-L-phenylalanine <=> Dopamine. 3,4-Dihydroxy-L-phenylalanine <=> Dopamine + CO2 (R02080, EC 4.1.1.28). Catalysed by aromatic-L-amino-acid/L-tryptophan decarboxylase: 122847350, Ddc (122860147).

This pathway is Metabolic pathways - Aphidius gifuensis.
KEGG pathway agif01100
